fatty acid alpha-oxidation I (plants) in an organism or community that the file does not name
Subsystem of L_lactis_3A (DriesClose/Validation-PaRMMoSaHN), a genome-scale metabolic model of an organism or community that the file does not name. It holds 24 reactions and 1 gene.

1. 2,5-dioxopentanoate:NADP+ 5-oxidoreductase, EC 1.2.1.3, 1.1.1.70
   H2O + NADP + 2,5-Dioxopentanoate <-> 2 H+ + 2-Oxoglutarate + NADPH  (cytosol)
   Genes: EABAIN_11850

2. Acetaldehyde:NAD+ oxidoreductase, EC 1.2.1.3, 1.1.1.70
   H2O + NAD + Acetaldehyde -> 2 H+ + NADH + Acetate  (cytosol)
   Genes: EABAIN_11850

3. 3-aminopropanal:NAD+ oxidoreductase, EC 1.2.1.3, 1.1.1.70
   2 H+ + NADH + beta-Alanine <-> H2O + NAD + 3-Aminopropanal  (cytosol)
   Genes: EABAIN_11850

4. D-Glyceraldehyde:NAD+ oxidoreductase, EC 1.2.1.3, 1.1.1.70
   H2O + NAD + D-Glyceraldehyde -> 2 H+ + NADH + Glycerate  (cytosol)
   Genes: EABAIN_11850

5. 4-Aminobutyraldehyde:NAD+ oxidoreductase, EC 1.2.1.3, 1.1.1.70
   H2O + NADP + 4-Aminobutanal -> 2 H+ + NADPH + GABA  (cytosol)
   Genes: EABAIN_11850

6. 4-aminobutanal:NAD+ 1-oxidoreductase, EC 1.2.1.3, 1.1.1.70
   H2O + NAD + 4-Aminobutanal -> 2 H+ + NADH + GABA  (cytosol)
   Genes: EABAIN_11850

7. Indole-3-acetaldehyde:NAD+ oxidoreductase, EC 1.2.1.3, 1.1.1.70
   H2O + NAD + Indoleacetaldehyde <-> 2 H+ + NADH + Indoleacetate  (cytosol)
   Genes: EABAIN_11850

8. 2-Propyn-1-al:NAD+ oxidoreductase, EC 1.2.1.3, 1.1.1.70
   H2O + NAD + 2-Propyn-1-al <-> 2 H+ + NADH + Propynoate  (cytosol)
   Genes: EABAIN_11850

9. D-Glucuronolactone:NAD+ oxidoreductase, EC 1.2.1.3, 1.1.1.70
   2 H2O + NAD + Glucurone -> 3 H+ + NADH + D-Glucarate  (cytosol)
   Genes: EABAIN_11850

10. 4-Trimethylammoniobutanal:NAD+ 1-oxidoreductase, EC 1.2.1.3, 1.1.1.70
   H2O + NAD + 4-Trimethylammoniobutanal <-> 2 H+ + NADH + gamma-butyrobetaine  (cytosol)
   Genes: EABAIN_11850

11. 3,4-Dihydroxyphenylacetaldehyde:NAD+ oxidoreductase, EC 1.2.1.3, 1.1.1.70
   H2O + NAD + Protocatechuatealdehyde <-> 2 H+ + NADH + Homoprotocatechuate  (cytosol)
   Genes: EABAIN_11850

12. (S)-Methylmalonate semialdehyde:NAD+ oxidoreductase, EC 1.2.1.3, 1.1.1.70
   H2O + NAD + 3-Oxo-2-methylpropanoate <-> 2 H+ + NADH + Methylmalonate  (cytosol)
   Genes: EABAIN_11850

13. Imidazole acetaldehyde:NAD+ oxidoreductase, EC 1.2.1.3, 1.1.1.70
   H2O + NAD + Imidazole acetaldehyde <-> 2 H+ + NADH + 4-Imidazoleacetate  (cytosol)
   Genes: EABAIN_11850

14. 3alpha,7alpha-Dihydroxy-5beta-cholestan-26-al:NAD+ oxidoreductase, EC 1.2.1.3, 1.1.1.70
   H2O + NAD + 3alpha,7alpha-Dihydroxy-5beta-cholestan-26-al <-> 2 H+ + NADH + 3alpha,7alpha-Dihydroxy-5beta-cholestanate  (cytosol)
   Genes: EABAIN_11850

15. 3,4-Dihydroxymandelaldehyde:NAD+ oxidoreductase, EC 1.2.1.3, 1.1.1.70
   H2O + NAD + 3,4-Dihydroxymandelaldehyde <-> 2 H+ + NADH + Dihydroxymandelic acid  (cytosol)
   Genes: EABAIN_11850

16. 3-Methoxy-4-hydroxyphenylglycolaldehyde:NAD+ oxidoreductase, EC 1.2.1.3, 1.1.1.70
   H2O + NAD + 3-Methoxy-4-hydroxyphenylglycolaldehyde <-> 2 H+ + NADH + Vanillylmandelic acid  (cytosol)
   Genes: EABAIN_11850

17. 5-Hydroxyindoleacetaldehyde:NAD+ oxidoreductase, EC 1.2.1.3, 1.1.1.70
   H2O + NAD + 5-Hydroxyindoleacetaldehyde <-> 2 H+ + NADH + 5-Hydroxyindoleacetate  (cytosol)
   Genes: EABAIN_11850

18. N4-Acetylaminobutanal:NAD+ oxidoreductase, EC 1.2.1.3, 1.1.1.70
   H2O + NAD + N4-Acetylaminobutanal <-> 2 H+ + NADH + 4-Acetamidobutanoate  (cytosol)
   Genes: EABAIN_11850

19. Chloroacetaldehyde:NAD+ oxidoreductase, EC 1.2.1.3, 1.1.1.70
   H2O + NAD + 2-Chloroethanal <-> 2 H+ + NADH + Chloroacetic acid  (cytosol)
   Genes: EABAIN_11850

20. Aldehyde:NAD+ oxidoreductase, EC 1.2.1.3, 1.1.1.70
   H2O + NAD + Perillaldehyde <-> 2 H+ + NADH + Perillic acid  (cytosol)
   Genes: EABAIN_11850

21. 1-octanal dehydrogenase (NAD+), EC 1.2.1.3, 1.1.1.70
   H2O + NAD + octanal <-> 2 H+ + NADH + octanoate  (cytosol)
   Genes: EABAIN_11850

22. fatty aldehyde dehydrogenase, EC 1.2.1.3, 1.1.1.70
   H2O + NAD + 1-Octanal <-> 2 H+ + NADH + octanoate  (cytosol)
   Genes: EABAIN_11850

23. 3-Butyn-1-al:NAD+ oxidoreductase, EC 1.2.1.3, 1.1.1.70
   H2O + NAD + 3-Butyn-1-al <-> 2 H+ + NADH + 3-Butynoate  (cytosol)
   Genes: EABAIN_11850

24. ALDEHYDE DEHYDROGENASE, EC 1.2.1.3, 1.1.1.70
   H2O + NAD + 2-Oxopropanal -> 2 H+ + Pyruvate + NADH  (cytosol)
   Genes: EABAIN_11850